Membrane bioenergetics in an organism or community that the file does not name
Subsystem of SRR9220396.asm1 (Gibbons-Lab/2021_microbiome_course_data), a genome-scale metabolic model of an organism or community that the file does not name. It holds 4 reactions and 6 genes.
The model file names no subsystems; reactions are grouped by the subsystem or pathway that their identifiers have in BiGG, VMH, KEGG or MetaCyc, so a group may be only a fragment of its pathway.

1. FMN reductase  NADPH dependent
   FMN C17H19N4O9P + H+ + NADPH => Flavin mononucleotide reduced C17H21N4O9P + NADP+  (cytosol)
   Genes: k141_47_59

2. Menaquinol oxidase  71 protons
   2 H+ [cytosol] + Menaquinol 7 [cytosol] + 0.5 O2 [cytosol] => H2O [cytosol] + 2 H+ [extracellular space] + Menaquinone 7 [cytosol]
   Genes: k141_23_44 and k141_55_38

3. NADH dehydrogenase  Menaquinone 7  no proton
   H+ + Menaquinone 7 + NADH => Menaquinol 7 + NAD+  (cytosol)
   Genes: k141_77_20

4. Nitrate reductase
   2 H+ [cytosol] + Menaquinol 7 [cytosol] + Nitrate [cytosol] => H2O [cytosol] + 2 H+ [extracellular space] + Menaquinone 7 [cytosol] + Nitrite [cytosol]
   Genes: k141_167_22 or k141_177_8